bin_026 (David-Lee86/min-com-choc): fatty acid biosynthesis initiation I
Organism: an organism or community that the file does not name
3 reactions and 4 genes.

- acetyl-CoA + a [carboxyl-carrier protein dimer]-N6-carboxybiotinyl-L-lysine -> malonyl-CoA + a [biotin carboxyl-carrier-protein dimer]-N6-biotinyl-L-lysine in the cytosol. RXN0-5055, encoded by (bin_026_contig286_4726_4968_-) or (bin_026_contig286_5068_5532_-).
- malonyl-CoA + a soluble [acyl-carrier protein] -> CoA + a malonyl-[acp] in the cytosol. malonyl-ACP:[acyl-carrier-protein] transferase, no gene assigned.
- acetyl-CoA + a malonyl-[acp] + H+ -> an acetoacetyl-[acp] + CoA + CO2 in the cytosol. beta-ketoacyl-ACP synthase (2), encoded by (bin_026_contig69_3745_4071_-) or (bin_026_contig315_7868_8884_-).

Genes: bin_026_contig69_3745_4071_-, bin_026_contig315_7868_8884_-, bin_026_contig286_4726_4968_-, bin_026_contig286_5068_5532_-